AGORA 1.03 Bacillus firmus DS1: Glycerophospholipid metabolism (part 2 of 2)
Organism: Bacillus firmus DS1
180 reactions and 32 genes.

- Glycerol 3-phosphate + proton + fa1coa,Iso-C14:0 CoA Isotetradecanoyl-CoA => 1-isotetradecanoyl-sn-glycerol 3-phosphate (12-methyl-tridecanoyl, iso-C14) + Coenzyme A in the cytosol. isotetradecanoyl-glycerol-3-phosphate O-acyltransferase, encoded by (g.209412.CDS.2263 or g.209412.CDS.4266 or g.209412.CDS.4304) and (g.209412.CDS.1337 or g.209412.CDS.1099).
- 1-isotetradecanoyl-sn-glycerol 3-phosphate (12-methyl-tridecanoyl, iso-C14) + fa1coa,Iso-C14:0 CoA Isotetradecanoyl-CoA => Coenzyme A + proton + 1,2-diisotetradecanoyl-sn-glycerol 3-phosphate (12-methyl-tridecanoyl, iso-C14) in the cytosol. isotetradecanoyl-1-acylglycerol-3-phosphate O-acyltransferase, encoded by g.209412.CDS.3430 or g.209412.CDS.1937.
- CTP + proton + 1,2-diisotetradecanoyl-sn-glycerol 3-phosphate (12-methyl-tridecanoyl, iso-C14) => CDP-1,2-diisotetradecanoylglycerol (12-methyl-tridecanoyl, iso-C14) + Diphosphate in the cytosol. isotetradecanoyl-phosphatidate cytidylyltransferase, encoded by g.209412.CDS.932.
- CDP-1,2-diisotetradecanoylglycerol (12-methyl-tridecanoyl, iso-C14) + Glycerol 3-phosphate => CMP + proton + Phosphatidylglycerophosphate (12-methyltridecanoyl, iso-C14) in the cytosol. isotetradecanoyl-CDPdiacylglycerolsn-glycerol-3-phosphate 3-phosphatidyltransferase, encoded by g.209412.CDS.3901.
- CDP-1,2-diisotetradecanoylglycerol (12-methyl-tridecanoyl, iso-C14) + L-serine => CMP + proton + Phosphatidylserine (12-methyl-tridecanoyl, iso-C14) in the cytosol. isotetradecanoyl-CDPdiacylglycerol-serine O-phosphatidyltransferase, encoded by g.209412.CDS.2738 or g.209412.CDS.3190.
- proton + Phosphatidylserine (12-methyl-tridecanoyl, iso-C14) => carbon dioxide + Phosphatidylethanolamine (12-methyl-tridecanoyl, iso-C14) in the cytosol. isotetradecanoyl-phosphatidylserine decarboxylase, encoded by g.209412.CDS.3028.
- Glycerol 3-phosphate + proton + fa3coa,Iso-C15:0 CoA Isopentadecanoyl-CoA => 1-isopentadecanoyl-sn-glycerol 3-phosphate (13-methyl-tetradecanoyl, iso-C15) + Coenzyme A in the cytosol. isopentadecanoyl-glycerol-3-phosphate O-acyltransferase, encoded by (g.209412.CDS.2263 or g.209412.CDS.4266 or g.209412.CDS.4304) and (g.209412.CDS.1337 or g.209412.CDS.1099).
- 1-isopentadecanoyl-sn-glycerol 3-phosphate (13-methyl-tetradecanoyl, iso-C15) + fa3coa,Iso-C15:0 CoA Isopentadecanoyl-CoA => Coenzyme A + proton + 1,2-diisopentadecanoyl-sn-glycerol 3-phosphate (13-methyl-tetradecanoyl, iso-C15) in the cytosol. isopentadecanoyl-1-acylglycerol-3-phosphate O-acyltransferase, encoded by g.209412.CDS.3430 or g.209412.CDS.1937.
- CTP + proton + 1,2-diisopentadecanoyl-sn-glycerol 3-phosphate (13-methyl-tetradecanoyl, iso-C15) => CDP-1,2-diisopentadecanoylglycerol (13-methyl-tetradecanoyl, iso-C15) + Diphosphate in the cytosol. isopentadecanoyl-phosphatidate cytidylyltransferase, encoded by g.209412.CDS.932.
- CDP-1,2-diisopentadecanoylglycerol (13-methyl-tetradecanoyl, iso-C15) + Glycerol 3-phosphate => CMP + proton + Phosphatidylglycerophosphate (13-methyltetradecanoyl, iso-C15) in the cytosol. isopentadecanoyl-CDPdiacylglycerolsn-glycerol-3-phosphate 3-phosphatidyltransferase, encoded by g.209412.CDS.3901.
- CDP-1,2-diisopentadecanoylglycerol (13-methyl-tetradecanoyl, iso-C15) + L-serine => CMP + proton + Phosphatidylserine (13-methyl-tetradecanoyl, iso-C15) in the cytosol. isopentadecanoyl-CDPdiacylglycerol-serine O-phosphatidyltransferase, encoded by g.209412.CDS.3190 or g.209412.CDS.2738.
- proton + Phosphatidylserine (13-methyl-tetradecanoyl, iso-C15) => carbon dioxide + Phosphatidylethanolamine (13-methyl-tetradecanoyl, iso-C15) in the cytosol. isopentadecanoyl-phosphatidylserine decarboxylase, encoded by g.209412.CDS.3028.
- Glycerol 3-phosphate + proton + fa6coa,Iso-C16:0 CoA Isohexadecanoyl-CoA => 1-isohexadecanoyl-sn-glycerol 3-phosphate (14-methyl-pentadecanoyl, iso-C16) + Coenzyme A in the cytosol. isohexadecanoyl-glycerol-3-phosphate O-acyltransferase, encoded by (g.209412.CDS.2263 or g.209412.CDS.4304 or g.209412.CDS.4266) and (g.209412.CDS.1337 or g.209412.CDS.1099).
- 1-isohexadecanoyl-sn-glycerol 3-phosphate (14-methyl-pentadecanoyl, iso-C16) + fa6coa,Iso-C16:0 CoA Isohexadecanoyl-CoA => Coenzyme A + proton + 1,2-diisohexadecanoyl-sn-glycerol 3-phosphate (14-methyl-pentadecanoyl, iso-C16) in the cytosol. isohexadecanoyl-1-acylglycerol-3-phosphate O-acyltransferase, encoded by g.209412.CDS.3430 or g.209412.CDS.1937.
- CTP + proton + 1,2-diisohexadecanoyl-sn-glycerol 3-phosphate (14-methyl-pentadecanoyl, iso-C16) => CDP-1,2-diisohexadecanoylglycerol (14-methyl-pentadecanoyl, iso-C16) + Diphosphate in the cytosol. isohexadecanoyl-phosphatidate cytidylyltransferase, encoded by g.209412.CDS.932.
- CDP-1,2-diisohexadecanoylglycerol (14-methyl-pentadecanoyl, iso-C16) + Glycerol 3-phosphate => CMP + proton + Phosphatidylglycerophosphate (14-methylpentadecanoyl, iso-C16) in the cytosol. isohexadecanoyl-CDPdiacylglycerolsn-glycerol-3-phosphate 3-phosphatidyltransferase, encoded by g.209412.CDS.3901.
- CDP-1,2-diisohexadecanoylglycerol (14-methyl-pentadecanoyl, iso-C16) + L-serine => CMP + proton + Phosphatidylserine (14-methyl-pentadecanoyl, iso-C16) in the cytosol. isohexadecanoyl-CDPdiacylglycerol-serine O-phosphatidyltransferase, encoded by g.209412.CDS.2738 or g.209412.CDS.3190.
- proton + Phosphatidylserine (14-methyl-pentadecanoyl, iso-C16) => carbon dioxide + Phosphatidylethanolamine (14-methyl-pentadecanoyl, iso-C16) in the cytosol. isohexadecanoyl-phosphatidylserine decarboxylase, encoded by g.209412.CDS.3028.
- Glycerol 3-phosphate + fa11coa, Iso-C17:0 CoA Isoheptadecanoyl-CoA => 1-isoheptadecanoyl-sn-glycerol 3-phosphate (15-methyl-hexadecanoyl, iso-C17) + Coenzyme A in the cytosol. isoheptadecanoyl-glycerol-3-phosphate O-acyltransferase, encoded by (g.209412.CDS.1099 or g.209412.CDS.1337) and (g.209412.CDS.4266 or g.209412.CDS.4304 or g.209412.CDS.2263).
- 1-isoheptadecanoyl-sn-glycerol 3-phosphate (15-methyl-hexadecanoyl, iso-C17) + fa11coa, Iso-C17:0 CoA Isoheptadecanoyl-CoA => Coenzyme A + 1,2-diisoheptadecanoyl-sn-glycerol 3-phosphate (15-methyl-hexadecanoyl, iso-C17) in the cytosol. isoheptadecanoyl-1-acylglycerol-3-phosphate O-acyltransferase, encoded by g.209412.CDS.1937 or g.209412.CDS.3430.
- CTP + proton + 1,2-diisoheptadecanoyl-sn-glycerol 3-phosphate (15-methyl-hexadecanoyl, iso-C17) => CDP-1,2-diisoheptadecanoylglycerol (15-methyl-hexadecanoyl, iso-C17) + Diphosphate in the cytosol. isoheptadecanoyl-phosphatidate cytidylyltransferase, encoded by g.209412.CDS.932.
- CDP-1,2-diisoheptadecanoylglycerol (15-methyl-hexadecanoyl, iso-C17) + Glycerol 3-phosphate => CMP + proton + Phosphatidylglycerophosphate (15-methyl-hexadecanoyl, iso-C17) in the cytosol. isoheptadecanoyl-CDPdiacylglycerolsn-glycerol-3-phosphate 3-phosphatidyltransferase, encoded by g.209412.CDS.3901.
- Water + Phosphatidylglycerophosphate (15-methyl-hexadecanoyl, iso-C17) => Phosphatidylglycerol (15-methyl-hexadecanoyl, iso-C17) + hydrogenphosphate in the cytosol. isoheptadecanoyl-Phosphatidylglycerophosphate phosphohydrolase, encoded by unknown gene.
- CDP-1,2-diisoheptadecanoylglycerol (15-methyl-hexadecanoyl, iso-C17) + L-serine => CMP + proton + Phosphatidylserine (15-methyl-hexadecanoyl, iso-C17) in the cytosol. isoheptadecanoyl-CDPdiacylglycerol-serine O-phosphatidyltransferase, encoded by g.209412.CDS.3190 or g.209412.CDS.2738.
- proton + Phosphatidylserine (15-methyl-hexadecanoyl, iso-C17) => carbon dioxide + Phosphatidylethanolamine (15-methyl-hexadecanoyl, iso-C17) in the cytosol. isoheptadecanoyl-phosphatidylserine decarboxylase, encoded by g.209412.CDS.3028.
- Water + 1,2-diisoheptadecanoyl-sn-glycerol 3-phosphate (15-methyl-hexadecanoyl, iso-C17) => 1,2-Diisoheptadecanoyl-sn-glycerol + hydrogenphosphate in the cytosol. isoheptadecanoyl-phosphatidic acid phosphatase, no gene assigned.
- 1,2-Diisoheptadecanoyl-sn-glycerol + ATP => ADP + proton + 1,2-diisoheptadecanoyl-sn-glycerol 3-phosphate (15-methyl-hexadecanoyl, iso-C17) in the cytosol. isoheptadecanoyl-Diacylglycerol kinase, encoded by g.209412.CDS.3148.
- CTP + Glycerol 3-phosphate + proton => CDPglycerol + Diphosphate in the cytosol. glycerol-3-phosphate cytidylyltransferase (EC 2.7.7.39), encoded by unknown gene.
- Glycerol 3-phosphate + Nicotinamide adenine dinucleotide <=> Dihydroxyacetone phosphate + proton + Nicotinamide adenine dinucleotide - reduced in the cytosol. Glycerol-3-Phosphate Dehydrogenase (NAD) (EC 1.1.1.8, 1.1.1.94), encoded by g.209412.CDS.2398 or g.209412.CDS.2398.
- Dihydroxyacetone phosphate + Water => glycerone + hydrogenphosphate in the cytosol. Alkaline Phosphatase (EC 3.1.3, 3.1.3.1, 3.1.3.2), encoded by g.209412.CDS.2615 or g.209412.CDS.1081.
- Glycerol 3-phosphate + Nicotinamide adenine dinucleotide phosphate <=> Dihydroxyacetone phosphate + proton + Nicotinamide adenine dinucleotide phosphate - reduced in the cytosol. glycerol-3-phosphate dehydrogenase (NADP) (EC 1.1.1.94), encoded by g.209412.CDS.2398 or g.209412.CDS.2398.
- Glycerol 3-phosphate + Ubiquinone-8 => Dihydroxyacetone phosphate + Ubiquinol-8 in the cytosol. glycerol-3-phosphate dehydrogenase (ubiquinone-8), encoded by g.209412.CDS.3163.
- Glycerol 3-phosphate + Menaquinone 8 => Dihydroxyacetone phosphate + Menaquinol 8 in the cytosol. glycerol-3-phosphate dehydrogenase (menaquinone-8), encoded by g.209412.CDS.3163.
- 2-Demethylmenaquinone 8 + Glycerol 3-phosphate => 2-Demethylmenaquinol 8 + Dihydroxyacetone phosphate in the cytosol. glycerol-3-phosphate dehydrogenase (demethylmenaquinone-8) (EC 1.1.99.5), encoded by g.209412.CDS.3163.
- Flavin adenine dinucleotide oxidized + Glycerol 3-phosphate => Dihydroxyacetone phosphate + Flavin adenine dinucleotide reduced in the cytosol. glycerol 3 phosphate dehydrogenase FAD irreversible, encoded by g.209412.CDS.3163.
- CDP-1,2-dioctadecanoylglycerol + L-serine => CMP + proton + phosphatidylserine (dioctadecanoyl, n-C18:0) in the cytosol. Phosphatidylserine syntase (n-C18:0) (EC 2.7.8.8), encoded by g.209412.CDS.2738 or g.209412.CDS.3190.
- proton + phosphatidylserine (dioctadecanoyl, n-C18:0) => carbon dioxide + phosphatidylethanolamine (dioctadecanoyl, n-C18:0) in the cytosol. Phosphatidylserine decarboxylase (n-C18:0) (EC 4.1.1.65), encoded by g.209412.CDS.3028.
- 1,2-Dianteisopentadecanoyl-sn-glycerol + UDPglucose <=> proton + Monoglucosyl-1,2 dianteisopentadecanoylglycerol + UDP in the cytosol. anteisopentadecanoyl-UDP-glucosyltransferase (monoglucosyl), encoded by g.209412.CDS.4786.
- Monoglucosyl-1,2 dianteisopentadecanoylglycerol + UDPglucose <=> Diglucosyl-1,2 dianteisopentadecanoylglycerol + proton + UDP in the cytosol. anteisopentadecanoyl-UDP-glucosyltransferase (diglucosyl), encoded by g.209412.CDS.4786.
- Acetyl-CoA + Water + 2,3,4,5-Tetrahydrodipicolinate <=> N Acetyl L 2 amino 6 oxopimelate + Coenzyme A in the cytosol. apolipoprotein N acyl transferase, encoded by g.209412.CDS.1413.
- 1,2-Diacyl-sn-glycerol (didodecanoyl, n-C12:0) + ATP => ADP + proton + 1,2-didodecanoyl-sn-glycerol 3-phosphate in the cytosol. diacylglycerol kinase (n-C12:0), encoded by g.209412.CDS.3148.
- 1,2-Diacyl-sn-glycerol (ditetradecanoyl, n-C14:0) + ATP => ADP + proton + 1,2-ditetradecanoyl-sn-glycerol 3-phosphate in the cytosol. diacylglycerol kinase (n-C14:0), encoded by g.209412.CDS.3148.
- 1,2-Diacyl-sn-glycerol (ditetradec-7-enoyl, n-C14:1) + ATP => ADP + proton + 1,2-ditetradec-7-enoyl-sn-glycerol 3-phosphate in the cytosol. diacylglycerol kinase (n-C14:1), encoded by g.209412.CDS.3148.
- 1,2-Diacyl-sn-glycerol (dihexadecanoyl, n-C16:0) + ATP => ADP + proton + 1,2-dihexadecanoyl-sn-glycerol 3-phosphate in the cytosol. diacylglycerol kinase (n-C16:0) (EC 2.7.1.107), encoded by g.209412.CDS.3148.
- 1,2-Diacyl-sn-glycerol (dihexadec-9-enoyl, n-C16:1) + ATP => ADP + proton + 1,2-dihexadec-9-enoyl-sn-glycerol 3-phosphate in the cytosol. diacylglycerol kinase (n-C16:1), encoded by g.209412.CDS.3148.
- 1,2-Diacyl-sn-glycerol (dioctadecanoyl, n-C18:0) + ATP => ADP + proton + 1,2-dioctadecanoyl-sn-glycerol 3-phosphate in the cytosol. diacylglycerol kinase (n-C18:0), encoded by g.209412.CDS.3148.
- 1,2-Diacyl-sn-glycerol (dioctadec-11-enoyl, n-C18:1) + ATP => ADP + proton + 1,2-dioctadec-11-enoyl-sn-glycerol 3-phosphate in the cytosol. diacylglycerol kinase (n-C18:1), encoded by g.209412.CDS.3148.
- sn-Glycero-3-phosphocholine + Water => Choline + Glycerol 3-phosphate + proton in the cytosol. Glycerophosphodiester Phosphodiesterase (Glycerophosphocholine) (EC 3.1.4.2, 3.1.4.46), encoded by (g.209412.CDS.3422 or g.209412.CDS.289 or g.209412.CDS.4864 or g.209412.CDS.514 or g.209412.CDS.214) or g.209412.CDS.2036.
- 1,2-Dianteisopentadecanoyl-sn-glycerol + ATP => ADP + proton + 1,2-dianteisopentadecanoyl-sn-glycerol 3-phosphate (12-methyl-tetradecanoyl, anteiso-C15) in the cytosol. anteisopentadecanoyl-Diacylglycerol kinase, encoded by g.209412.CDS.3148.
- 1,2-Diisohexadecanoyl-sn-glycerol + ATP => ADP + proton + 1,2-diisohexadecanoyl-sn-glycerol 3-phosphate (14-methyl-pentadecanoyl, iso-C16) in the cytosol. isohexadecanoyl-Diacylglycerol kinase, encoded by g.209412.CDS.3148.
- 1,2-Diisopentadecanoyl-sn-glycerol + ATP => ADP + proton + 1,2-diisopentadecanoyl-sn-glycerol 3-phosphate (13-methyl-tetradecanoyl, iso-C15) in the cytosol. isopentadecanoyl-Diacylglycerol kinase, encoded by g.209412.CDS.3148.
- 1,2-Diisotetradecanoyl-sn-glycerol + ATP => ADP + proton + 1,2-diisotetradecanoyl-sn-glycerol 3-phosphate (12-methyl-tridecanoyl, iso-C14) in the cytosol. isotetradecanoyl-Diacylglycerol kinase, encoded by g.209412.CDS.3148.
- 1-Acyl-sn-glycero-3-phosphoethanolamine (n-C12:0) + Water => laurate + sn-Glycero-3-phosphoethanolamine + proton in the cytosol. Lysophospholipase L1 (2-acylglycerophosphoethanolamine, n-C12:0), encoded by g.209412.CDS.3763.
- sn-Glycero-3-phosphoethanolamine + Water => Ethanolamine + Glycerol 3-phosphate + proton in the cytosol. Glycerophosphodiester phosphodiesterase (Glycerophosphoethanolamine) (EC 3.1.4.2, 3.1.4.46), encoded by (g.209412.CDS.214 or g.209412.CDS.4864 or g.209412.CDS.514 or g.209412.CDS.289 or g.209412.CDS.3422) or g.209412.CDS.2036.
- 1-Acyl-sn-glycero-3-phosphoethanolamine (n-C14:0) + Water => sn-Glycero-3-phosphoethanolamine + proton + tetradecanoate (n-C14:0) in the cytosol. Lysophospholipase L1 (2-acylglycerophosphoethanolamine, n-C14:0), encoded by g.209412.CDS.3763.
- 1-Acyl-sn-glycero-3-phosphoethanolamine (n-C14:1) + Water => sn-Glycero-3-phosphoethanolamine + proton + tetradecenoate (n-C14:1) in the cytosol. Lysophospholipase L1 (2-acylglycerophosphoethanolamine, n-C14:1), encoded by g.209412.CDS.3763.
- 1-Acyl-sn-glycero-3-phosphoethanolamine (n-C16:0) + Water => sn-Glycero-3-phosphoethanolamine + proton + Hexadecanoate (n-C16:0) in the cytosol. Lysophospholipase L1 (2-acylglycerophosphoethanolamine, n-C16:0), encoded by g.209412.CDS.3763.
- 1-Acyl-sn-glycero-3-phosphoethanolamine (n-C16:1) + Water => sn-Glycero-3-phosphoethanolamine + proton + Hexadecenoate (n-C16:1) in the cytosol. Lysophospholipase L1 (2-acylglycerophosphoethanolamine, n-C16:1), encoded by g.209412.CDS.3763.
- 1-Acyl-sn-glycero-3-phosphoethanolamine (n-C18:0) + Water => sn-Glycero-3-phosphoethanolamine + proton + octadecanoate (n-C18:0) in the cytosol. Lysophospholipase L1 (2-acylglycerophosphoethanolamine, n-C18:0), encoded by g.209412.CDS.3763.
- 1-Acyl-sn-glycero-3-phosphoethanolamine (n-C18:1) + Water => sn-Glycero-3-phosphoethanolamine + proton + octadecenoate (n-C18:1) in the cytosol. Lysophospholipase L1 (2-acylglycerophosphoethanolamine, n-C18:1), encoded by g.209412.CDS.3763.
- 1-Acyl-sn-glycero-3-phosphoglycerol (n-C12:0) + Water => laurate + Glycerophosphoglycerol + proton in the cytosol. Lysophospholipase L1 (2-acylglycerophosphoglycerol, n-C12:0), encoded by g.209412.CDS.3763.
- Glycerophosphoglycerol + Water => Glycerol 3-phosphate + Glycerol + proton in the cytosol. Glycerophosphodiester phosphodiesterase (Glycerophosphoglycerol) (EC 3.1.4.46), encoded by (g.209412.CDS.289 or g.209412.CDS.3422 or g.209412.CDS.214 or g.209412.CDS.4864 or g.209412.CDS.514) or g.209412.CDS.2036.
- 1-Acyl-sn-glycero-3-phosphoglycerol (n-C14:0) + Water => Glycerophosphoglycerol + proton + tetradecanoate (n-C14:0) in the cytosol. Lysophospholipase L1 (2-acylglycerophosphoglycerol, n-C14:0), encoded by g.209412.CDS.3763.
- 1-Acyl-sn-glycero-3-phosphoglycerol (n-C14:1) + Water => Glycerophosphoglycerol + proton + tetradecenoate (n-C14:1) in the cytosol. Lysophospholipase L1 (2-acylglycerophosphoglycerol, n-C14:1), encoded by g.209412.CDS.3763.
- 1-Acyl-sn-glycero-3-phosphoglycerol (n-C16:0) + Water => Glycerophosphoglycerol + proton + Hexadecanoate (n-C16:0) in the cytosol. Lysophospholipase L1 (2-acylglycerophosphoglycerol, n-C16:0), encoded by g.209412.CDS.3763.
- 1-Acyl-sn-glycero-3-phosphoglycerol (n-C16:1) + Water => Glycerophosphoglycerol + proton + Hexadecenoate (n-C16:1) in the cytosol. Lysophospholipase L1 (2-acylglycerophosphoglycerol, n-C16:1), encoded by g.209412.CDS.3763.
- 1-Acyl-sn-glycero-3-phosphoglycerol (n-C18:0) + Water => Glycerophosphoglycerol + proton + octadecanoate (n-C18:0) in the cytosol. Lysophospholipase L1 (2-acylglycerophosphoglycerol, n-C18:0), encoded by g.209412.CDS.3763.
- 1-Acyl-sn-glycero-3-phosphoglycerol (n-C18:1) + Water => Glycerophosphoglycerol + proton + octadecenoate (n-C18:1) in the cytosol. Lysophospholipase L1 (2-acylglycerophosphoglycerol, n-C18:1), encoded by g.209412.CDS.3763.
- 2-dodecanoyl-sn-glycerol 3-phosphate + Water => laurate + Glycerol 3-phosphate + 2 proton in the cytosol. Lysophospholipase L2 (2-acylglycerophosphotidate, n-C12:0) (EC 3.1.1.5), encoded by g.209412.CDS.3763.
- 2-tetradecanoyl-sn-glycerol 3-phosphate + Water => Glycerol 3-phosphate + 2 proton + tetradecanoate (n-C14:0) in the cytosol. Lysophospholipase L2 (2-acylglycerophosphotidate, n-C14:0) (EC 3.1.1.5), encoded by g.209412.CDS.3763.
- 2-tetradec-7-enoyl-sn-glycerol 3-phosphate + Water => Glycerol 3-phosphate + 2 proton + tetradecenoate (n-C14:1) in the cytosol. Lysophospholipase L2 (2-acylglycerophosphotidate, n-C14:1) (EC 3.1.1.5), encoded by g.209412.CDS.3763.
- 2-hexadecanoyl-sn-glycerol 3-phosphate + Water => Glycerol 3-phosphate + 2 proton + Hexadecanoate (n-C16:0) in the cytosol. Lysophospholipase L2 (2-acylglycerophosphotidate, n-C16:0) (EC 3.1.1.5), encoded by g.209412.CDS.3763.
- 2-hexadec-9-enoyl-sn-glycerol 3-phosphate + Water => Glycerol 3-phosphate + 2 proton + Hexadecenoate (n-C16:1) in the cytosol. Lysophospholipase L2 (2-acylglycerophosphotidate, n-C16:1), encoded by g.209412.CDS.3763.
- 2-octadecanoyl-sn-glycerol 3-phosphate + Water => Glycerol 3-phosphate + 2 proton + octadecanoate (n-C18:0) in the cytosol. Lysophospholipase L2 (2-acylglycerophosphotidate, n-C18:0) (EC 3.1.1.5), encoded by g.209412.CDS.3763.
- 2-octadec-11-enoyl-sn-glycerol 3-phosphate + Water => Glycerol 3-phosphate + 2 proton + octadecenoate (n-C18:1) in the cytosol. Lysophospholipase L2 (2-acylglycerophosphotidate, n-C18:1), encoded by g.209412.CDS.3763.
- 2-Acyl-sn-glycero-3-phosphoethanolamine (n-C12:0) + Water => laurate + sn-Glycero-3-phosphoethanolamine + proton in the cytosol. Lysophospholipase L2 (2-acylglycerophosphoethanolamine, n-C12:0), encoded by g.209412.CDS.3763.
- 2-Acyl-sn-glycero-3-phosphoethanolamine (n-C14:0) + Water => sn-Glycero-3-phosphoethanolamine + proton + tetradecanoate (n-C14:0) in the cytosol. Lysophospholipase L2 (2-acylglycerophosphoethanolamine, n-C14:0), encoded by g.209412.CDS.3763.
- 2-Acyl-sn-glycero-3-phosphoethanolamine (n-C14:1) + Water => sn-Glycero-3-phosphoethanolamine + proton + tetradecenoate (n-C14:1) in the cytosol. Lysophospholipase L2 (2-acylglycerophosphoethanolamine, n-C14:1), encoded by g.209412.CDS.3763.
- 2-Acyl-sn-glycero-3-phosphoethanolamine (n-C16:0) + Water => sn-Glycero-3-phosphoethanolamine + proton + Hexadecanoate (n-C16:0) in the cytosol. Lysophospholipase L2 (2-acylglycerophosphoethanolamine, n-C16:0) (EC 3.1.1.5), encoded by g.209412.CDS.3763.
- 2-Acyl-sn-glycero-3-phosphoethanolamine (n-C16:1) + Water => sn-Glycero-3-phosphoethanolamine + proton + Hexadecenoate (n-C16:1) in the cytosol. Lysophospholipase L2 (2-acylglycerophosphoethanolamine, n-C16:1), encoded by g.209412.CDS.3763.
- 2-Acyl-sn-glycero-3-phosphoethanolamine (n-C18:0) + Water => sn-Glycero-3-phosphoethanolamine + proton + octadecanoate (n-C18:0) in the cytosol. Lysophospholipase L2 (2-acylglycerophosphoethanolamine, n-C18:0) (EC 3.1.1.5), encoded by g.209412.CDS.3763.
- 2-Acyl-sn-glycero-3-phosphoethanolamine (n-C18:1) + Water => sn-Glycero-3-phosphoethanolamine + proton + octadecenoate (n-C18:1) in the cytosol. Lysophospholipase L2 (2-acylglycerophosphoethanolamine, n-C18:1), encoded by g.209412.CDS.3763.
- 2-Acyl-sn-glycero-3-phosphoglycerol (n-C12:0) + Water => laurate + Glycerophosphoglycerol + proton in the cytosol. Lysophospholipase L2 (2-acylglycerophosphoglycerol, n-C12:0), encoded by g.209412.CDS.3763.
- 2-Acyl-sn-glycero-3-phosphoglycerol (n-C14:0) + Water => Glycerophosphoglycerol + proton + tetradecanoate (n-C14:0) in the cytosol. Lysophospholipase L2 (2-acylglycerophosphoglycerol, n-C14:0), encoded by g.209412.CDS.3763.
- 2-Acyl-sn-glycero-3-phosphoglycerol (n-C14:1) + Water => Glycerophosphoglycerol + proton + tetradecenoate (n-C14:1) in the cytosol. Lysophospholipase L2 (2-acylglycerophosphoglycerol, n-C14:1), encoded by g.209412.CDS.3763.
- 2-Acyl-sn-glycero-3-phosphoglycerol (n-C16:0) + Water => Glycerophosphoglycerol + proton + Hexadecanoate (n-C16:0) in the cytosol. Lysophospholipase L2 (2-acylglycerophosphoglycerol, n-C16:0), encoded by g.209412.CDS.3763.
- 2-Acyl-sn-glycero-3-phosphoglycerol (n-C16:1) + Water => Glycerophosphoglycerol + proton + Hexadecenoate (n-C16:1) in the cytosol. Lysophospholipase L2 (2-acylglycerophosphoglycerol, n-C16:1), encoded by g.209412.CDS.3763.
- 2-Acyl-sn-glycero-3-phosphoglycerol (n-C18:0) + Water => Glycerophosphoglycerol + proton + octadecanoate (n-C18:0) in the cytosol. Lysophospholipase L2 (2-acylglycerophosphoglycerol, n-C18:0), encoded by g.209412.CDS.3763.
- 2-Acyl-sn-glycero-3-phosphoglycerol (n-C18:1) + Water => Glycerophosphoglycerol + proton + octadecenoate (n-C18:1) in the cytosol. Lysophospholipase L2 (2-acylglycerophosphoglycerol, n-C18:1), encoded by g.209412.CDS.3763.
- CTP + O-phosphonatoethanaminium(1-) + proton => CDP-ethanolamine(1-) + Diphosphate in the cytosol. Phosphoethanolamine Cytidyltransferase (EC 2.7.7.14), encoded by g.209412.CDS.3203.